A KEGG organism pathway
Organism: Buchnera aphidicola APS (Acyrthosiphon pisum) (Prokaryotes > Bacteria > Enterobacteria > Buchnera)
Derived from the reference map by orthology, which does not show that the pathway is active here.

Reaction sequence 1:
1. D-Fructose 6-phosphate => D-Glucosamine 6-phosphate. L-Glutamine + D-Fructose 6-phosphate <=> L-Glutamate + D-Glucosamine 6-phosphate (R00768, EC 2.6.1.16). Catalysed by glutamine---fructose-6-phosphate transaminase (isomerizing): glmS (BU026).
2. D-Glucosamine 6-phosphate => alpha-D-Glucosamine 1-phosphate. alpha-D-Glucosamine 1-phosphate <=> D-Glucosamine 6-phosphate (R02060, EC 5.4.2.10). Catalysed by phosphoglucosamine mutase: mrsA (BU381).
3. alpha-D-Glucosamine 1-phosphate => N-Acetyl-alpha-D-glucosamine 1-phosphate. Acetyl-CoA + alpha-D-Glucosamine 1-phosphate <=> CoA + N-Acetyl-alpha-D-glucosamine 1-phosphate (R05332, EC 2.3.1.157). Catalysed by bifunctional UDP-N-acetylglucosamine pyrophosphorylase / glucosamine-1-phosphate N-acetyltransferase: glmU (BU027).
4. N-Acetyl-alpha-D-glucosamine 1-phosphate => UDP-N-acetyl-alpha-D-glucosamine. UTP + N-Acetyl-alpha-D-glucosamine 1-phosphate <=> Diphosphate + UDP-N-acetyl-alpha-D-glucosamine (R00416, EC 2.7.7.23). Catalysed by bifunctional UDP-N-acetylglucosamine pyrophosphorylase / glucosamine-1-phosphate N-acetyltransferase: glmU.
5. UDP-N-acetyl-alpha-D-glucosamine => UDP-N-acetyl-3-(1-carboxyvinyl)-D-glucosamine. Phosphoenolpyruvate + UDP-N-acetyl-alpha-D-glucosamine <=> UDP-N-acetyl-3-(1-carboxyvinyl)-D-glucosamine + Orthophosphate (R00660, EC 2.5.1.7). Catalysed by UDP-N-acetylglucosamine 1-carboxyvinyltransferase: murA (BU386).
6. UDP-N-acetyl-3-(1-carboxyvinyl)-D-glucosamine => UDP-N-acetylmuramate. UDP-N-acetylmuramate + NAD+ <=> UDP-N-acetyl-3-(1-carboxyvinyl)-D-glucosamine + NADH + H+ (R03191, EC 1.3.1.98). Catalysed by UDP-N-acetylmuramate dehydrogenase: murB (BU045). Alternatively: UDP-N-acetylmuramate + NADP+ <=> UDP-N-acetyl-3-(1-carboxyvinyl)-D-glucosamine + NADPH + H+ (R03192, EC 1.3.1.98). Catalysed by UDP-N-acetylmuramate dehydrogenase: murB.

Further reactions:
* Sedoheptulose 7-phosphate <=> D-glycero-beta-D-manno-Heptose 7-phosphate (R05645, EC 5.3.1.28). Catalysed by D-sedoheptulose 7-phosphate isomerase: lpcA (BU250).
* Sedoheptulose 7-phosphate <=> D-glycero-alpha-D-manno-Heptose 7-phosphate (R09769, EC 5.3.1.28). Catalysed by D-sedoheptulose 7-phosphate isomerase: lpcA.
* alpha-D-Glucose 6-phosphate <=> D-Fructose 6-phosphate (R13199, EC 5.3.1.9). Catalysed by glucose-6-phosphate isomerase: pgi (BU573).

The pathway described above: Biosynthesis of nucleotide sugars - Buchnera aphidicola APS (Acyrthosiphon pisum)
KEGG pathway buc01250
Class: Pathway map

Modules complete in this genome:
* UDP-GlcNAc biosynthesis, prokaryotes, Fru-6P => UDP-GlcNAc (M00909)
* UDP-MurNAc biosynthesis, Fru-6P => UDP-MurNAc (M00995)
